One subsystem of Gut microbiome atlas model msp_0133, a genome-scale metabolic model of Coprococcus sp. 2789STDY5608819 / [Clostridium] sp. CAG:264 (metagenomic species pangenome msp_0133): 4 reactions.
The model file names no subsystems; reactions are grouped by the subsystem or pathway that their identifiers have in BiGG, VMH, KEGG or MetaCyc, so a group may be only a fragment of its pathway.

reaction | equation | compartment | EC | gene rule | PMID
3-Fumarylpyruvate acylhydrolase | H2O + 3-Fumarylpyruvate -> Pyruvate + H+ + Fumarate | cytosol | 3.7.1.5 | - | -
rxn01203 | 2,4-Dihydroxyhept-2-enedioate -> Pyruvate + 4-Oxobutanoate | cytosol | 4.1.2.- | - | -
4-Hydroxyphenylacetate:CoA ligase (AMP-forming) | ATP + CoA + H+ + 4-Hydroxyphenylacetate -> PPi + AMP + 4-Hydroxyphenylacetyl-CoA | cytosol | 6.2.1.30, 6.2.1.- | - | -
3,4-Dihydroxyphenylethyleneglycol:NAD+ oxidoreductase | NADH + H+ + 3,4-Dihydroxymandelaldehyde -> NAD + 3,4-Dihydroxyphenylethyleneglycol | cytosol | 1.1.1.1 | - | -

Subsystem: Tyrosine metabolism